AGORA2 Staphylococcus aureus M0438: Tyrosine metabolism
Organism: Staphylococcus aureus M0438
3 reactions and 4 genes.

- Nicotinamide adenine dinucleotide + Prephenate -> 3-(4-hydroxyphenyl)pyruvate + Carbon dioxide + Nicotinamide adenine dinucleotide - reduced in the cytosol. prephenate dehydrogenase (EC 1.3.1.12), encoded by 1158531.3.1257_15.peg.
- 2-Oxoglutarate + L-tyrosine <-> 3-(4-hydroxyphenyl)pyruvate + L-glutamate in the cytosol. Tyrosine Transaminase (EC 2.6.1.1, 2.6.1.5, 2.6.1.57, 2.6.1.9), encoded by 1158531.3.1886_21.peg or 1158531.3.639_17.peg.
- Nicotinamide adenine dinucleotide phosphate + Prephenate -> 3-(4-hydroxyphenyl)pyruvate + Carbon dioxide + Nicotinamide adenine dinucleotide phosphate - reduced in the cytosol. PrephenateNADP+ oxidoreductase(decarboxylating) (EC 1.3.1.13), encoded by UIA_RS09615.

Genes: 1158531.3.1257_15.peg, UIA_RS09615, 1158531.3.1886_21.peg, 1158531.3.639_17.peg